Tyrosine metabolism - Rhodococcus sp. 21391
KEGG pathway rhzq00350
Organism: Rhodococcus sp. 21391 (Prokaryotes > Bacteria > Actinomycetota > Rhodococcus)
Derived from the reference map by orthology, which does not show that the pathway is active here.
Only part of this genome's gene assignments is listed here.
Class: Metabolism > Amino acid metabolism

## Reactions
- 3-(4-Hydroxyphenyl)pyruvate => Homogentisate. 3-(4-Hydroxyphenyl)pyruvate + Oxygen <=> Homogentisate + CO2 (R02521, EC 1.13.11.27). Catalysed by 4-hydroxyphenylpyruvate dioxygenase: hppD (GO592_34665).
- 4-Fumarylacetoacetate => Acetoacetate + Fumarate. Acetoacetate + Fumarate <=> 4-Fumarylacetoacetate + H2O (R01364, EC 3.7.1.2). Catalysed by fumarylacetoacetase: fahA (GO592_02965).
- Tyramine => 4-Hydroxyphenylacetaldehyde. Tyramine + H2O + Oxygen <=> 4-Hydroxyphenylacetaldehyde + Ammonia + Hydrogen peroxide (R02382, EC 1.4.3.21). Catalysed by primary-amine oxidase: GO592_01425.
- 4-Hydroxyphenylacetate => 3,4-Dihydroxyphenylacetate. 4-Hydroxyphenylacetate + Oxygen + NADH + H+ <=> 3,4-Dihydroxyphenylacetate + NAD+ + H2O (R02698, EC 1.14.14.9). Catalysed by flavin reductase (NADH): hpaC (GO592_00860).
- Dopamine => 3,4-Dihydroxyphenylacetaldehyde. Dopamine + H2O + Oxygen <=> 3,4-Dihydroxyphenylacetaldehyde + Ammonia + Hydrogen peroxide (R04300, EC 1.4.3.21). Catalysed by primary-amine oxidase: GO592_01425.
- 3-Hydroxyphenylacetate => 3,4-Dihydroxyphenylacetate. 3-Hydroxyphenylacetate + Oxygen + NADH + H+ <=> 3,4-Dihydroxyphenylacetate + NAD+ + H2O (R03299, EC 1.14.14.9). Catalysed by flavin reductase (NADH): hpaC.
- 3,4-Dihydroxyphenylethyleneglycol <=> 3,4-Dihydroxymandelaldehyde. 3,4-Dihydroxyphenylethyleneglycol + NAD+ <=> 3,4-Dihydroxymandelaldehyde + NADH + H+ (R04880, EC 1.1.1.1). Catalysed by alcohol dehydrogenase, propanol-preferring: GO592_25775.
